A KEGG organism pathway
Organism: Pseudomonas aeruginosa c7447m (Prokaryotes > Bacteria > other Gammaproteobacteria > Pseudomonas) (part 9 of 11)
The steps and any description are KEGG's general ones. This genome's genes are matched to them by orthology.

Further reactions
  alpha,alpha-Trehalose <=> D-Glucose. alpha,alpha-Trehalose + H2O <=> 2 D-Glucose (R00010, EC 3.2.1.28). Catalysed by alpha,alpha-trehalase: M802_2485.
  Cellobiose <=> D-Glucose. Cellobiose + H2O <=> 2 D-Glucose (R00306, EC 3.2.1.21). Catalysed by beta-glucosidase: bglX.
  Cellodextrin <=> Cellobiose. Cellodextrin + (n-2) H2O <=> (n-2) D-Glucose + Cellobiose (R02887, EC 3.2.1.21). Catalysed by beta-glucosidase: bglX.
  beta-D-Glucoside <=> D-Glucose. beta-D-Glucoside + H2O <=> D-Glucose + ROH (R03527, EC 3.2.1.21). Catalysed by beta-glucosidase: bglX.
  D-Glucuronolactone <=> D-Glucarate. D-Glucuronolactone + NAD+ + 2 H2O <=> D-Glucarate + NADH + H+ (R02957, EC 1.2.1.3). Catalysed by aldehyde dehydrogenase (NAD+): M802_5067.
  L-Lyxonate <=> 2-Dehydro-3-deoxy-L-arabinonate. L-Lyxonate <=> 2-Dehydro-3-deoxy-L-arabinonate + H2O (R12761, EC 4.2.1.176). Catalysed by L-lyxonate dehydratase: M802_2285.
  O-Succinyl-L-homoserine <=> L-Homocysteine. O-Succinyl-L-homoserine + Hydrogen sulfide <=> L-Homocysteine + Succinate (R01288, EC 2.5.1.-). Catalysed by O-succinylhomoserine sulfhydrylase: metZ (M802_3214).
  Toluate <=> cis-1,2-Dihydroxy-4-methylcyclohexa-3,5-diene-1-carboxylate. Toluate + Oxygen + NADPH + H+ <=> cis-1,2-Dihydroxy-4-methylcyclohexa-3,5-diene-1-carboxylate + NADP+ (R05291, EC 1.14.12.-). Catalysed by benzoate/toluate 1,2-dioxygenase subunit alpha: benA; benzoate/toluate 1,2-dioxygenase subunit beta: benB; benzoate/toluate 1,2-dioxygenase reductase component: M802_2584.
  cis-1,2-Dihydroxy-4-methylcyclohexa-3,5-diene-1-carboxylate <=> 4-Methylcatechol. cis-1,2-Dihydroxy-4-methylcyclohexa-3,5-diene-1-carboxylate + NADP+ <=> 4-Methylcatechol + CO2 + NADPH + H+ (R05293, EC 1.3.1.67). Catalysed by dihydroxycyclohexadiene carboxylate dehydrogenase: M802_2583.
  Indole-3-acetaldehyde <=> Indole-3-acetate. Indole-3-acetaldehyde + NAD+ + H2O <=> Indole-3-acetate + NADH + H+ (R02678, EC 1.2.1.3). Catalysed by aldehyde dehydrogenase (NAD+): M802_5067.
  (Indol-3-yl)acetamide <=> Indole-3-acetate. (Indol-3-yl)acetamide + H2O <=> Indole-3-acetate + Ammonia (R03096, EC 3.5.1.4). Catalysed by amidase: M802_207, amiE, M802_4293, M802_4482, M802_723.
  4-Hydroxybenzoyl-CoA <=> 4-Hydroxybenzoate. 4-Hydroxybenzoyl-CoA + H2O <=> 4-Hydroxybenzoate + CoA (R01301, EC 3.1.2.23). Catalysed by 4-hydroxybenzoyl-CoA thioesterase: ybgC (M802_998).
  3,4-Dihydroxyphenylacetaldehyde <=> 3,4-Dihydroxyphenylacetate. 3,4-Dihydroxyphenylacetaldehyde + NAD+ + H2O <=> 3,4-Dihydroxyphenylacetate + NADH + H+ (R03300, EC 1.2.1.39). Catalysed by phenylacetaldehyde dehydrogenase: M802_4201.
  L-Formylkynurenine <=> Formylanthranilate. L-Formylkynurenine + H2O <=> Formylanthranilate + L-Alanine (R03936, EC 3.7.1.3). Catalysed by kynureninase: kynU.
  Formylanthranilate <=> Anthranilate. Formylanthranilate + H2O <=> Formate + Anthranilate (R00988, EC 3.5.1.9). Catalysed by arylformamidase: kynB.
  Anthranilate <=> L-Kynurenine. L-Kynurenine + H2O <=> Anthranilate + L-Alanine (R00987, EC 3.7.1.3). Catalysed by kynureninase: kynU.
  3-Hydroxyanthranilate <=> Cinnavalininate. 2 3-Hydroxyanthranilate + 4 Oxygen <=> Cinnavalininate + 2 Superoxide + 2 Hydrogen peroxide + 2 H+ (R02670, EC 1.11.1.6). Catalysed by catalase: catB (M802_2213), katA (M802_4366), katB (M802_4763).
  Nicotinate D-ribonucleotide <=> Nicotinate. Nicotinate D-ribonucleotide + Diphosphate + ADP + Orthophosphate <=> Nicotinate + 5-Phospho-alpha-D-ribose 1-diphosphate + ATP + H2O + H+ (R01724, EC 6.3.4.21). Catalysed by nicotinate phosphoribosyltransferase: pncB (M802_4518), pncB (M802_5087).
  Nicotinate <=> Nicotinamide. Nicotinamide + H2O <=> Nicotinate + Ammonia (R01268, EC 3.5.1.19). Catalysed by nicotinamidase/pyrazinamidase: M802_5086.
  Nicotinate D-ribonucleotide <=> Deamino-NAD+. Deamino-NAD+ + H2O <=> AMP + Nicotinate D-ribonucleotide (R03004, EC 3.6.1.22, 3.6.1.9). Catalysed by NAD+ diphosphatase: M802_1877; nucleoside triphosphate diphosphatase: M802_963.
  Nicotinate D-ribonucleotide <=> Nicotinate D-ribonucleoside. Nicotinate D-ribonucleotide + H2O <=> Nicotinate D-ribonucleoside + Orthophosphate (R03346, EC 3.1.3.5). Catalysed by 5'/3'-nucleotidase: surE.
  NAD+ <=> NADP+. ATP + NAD+ <=> ADP + NADP+ (R00104, EC 2.7.1.23). Catalysed by NAD+ kinase: M802_3192.
  NAD+ <=> NADP+. NADPH + NAD+ <=> NADP+ + NADH (R00112, EC 1.6.1.1). Catalysed by NAD(P) transhydrogenase: sthA (M802_3094).
  NAD+ <=> Nicotinamide. NAD+ + Histone N6-acetyl-L-lysine + H2O <=> Nicotinamide + Histone-L-lysine + O-Acetyl-ADP-ribose + H+ (R10633, EC 2.3.1.286). Catalysed by NAD-dependent protein deacetylase/lipoamidase: cobB (M802_1161), M802_1231.
  NAD+ <=> Nicotinamide. NAD+ + Protein N6-acetyl-L-lysine + H2O <=> Nicotinamide + Protein lysine + O-Acetyl-ADP-ribose + H+ (R10634, EC 2.3.1.286). Catalysed by NAD-dependent protein deacetylase/lipoamidase: cobB, M802_1231.
  NAD+ <=> NADP+. NADPH + NAD+ + H+ <=> NADP+ + NADH + H+ (R13176, EC 7.1.1.1). Catalysed by proton-translocating NAD(P)+ transhydrogenase subunit alpha: M802_199, M802_200; proton-translocating NAD(P)+ transhydrogenase subunit beta: M802_201.
  dGDP <=> dGTP. dGTP + Pyruvate <=> dGDP + Phosphoenolpyruvate (R01858, EC 2.7.1.40). Catalysed by pyruvate kinase: pyk.
  dGDP <=> dGMP. ATP + dGMP <=> ADP + dGDP (R02090, EC 2.7.4.8). Catalysed by guanylate kinase: gmk.
  dCDP <=> dCMP. ATP + dCMP <=> ADP + dCDP (R01665, EC 2.7.4.25). Catalysed by CMP/dCMP kinase: cmk.
  4-Methyl-2-oxopentanoate <=> L-Leucine. L-Leucine + H2O + NAD+ <=> 4-Methyl-2-oxopentanoate + Ammonia + NADH + H+ (R01088, EC 1.4.1.9). Catalysed by leucine dehydrogenase: M802_3539.
  Links Enzyme N6-(lipoyl)lysine + 4-Methyl-2-oxopentanoate and [Dihydrolipoyllysine-residue (2-methylpropanoyl)transferase] S-(3-methylbutanoyl)dihydrolipoyllysine. 4-Methyl-2-oxopentanoate + Enzyme N6-(lipoyl)lysine <=> [Dihydrolipoyllysine-residue (2-methylpropanoyl)transferase] S-(3-methylbutanoyl)dihydrolipoyllysine + CO2 (R01702, EC 1.2.4.4). Catalysed by 2-oxoisovalerate dehydrogenase E1 component subunit alpha: bkdA1, pdhA; 2-oxoisovalerate dehydrogenase E1 component subunit beta: bkdA2, M802_3537.
  GDP-mannose <=> GDP-D-mannuronate. GDP-mannose + H2O + 2 NAD+ <=> GDP-D-mannuronate + 2 NADH + 2 H+ (R00880, EC 1.1.1.132). Catalysed by GDP-mannose 6-dehydrogenase: algD (M802_3660).
  GDP-D-mannuronate <=> (beta-D-Mannuronate)n. GDP-D-mannuronate + (beta-D-Mannuronate)n <=> (beta-D-Mannuronate)n + GDP (R08692, EC 2.4.1.33). Catalysed by mannuronan synthase: M802_3661; mannuronan synthase: alg44 (M802_3662).
  (beta-D-Mannuronate)n <=> (Alginate)n (R08693, EC 5.1.3.37). Catalysed by mannuronan 5-epimerase: algG (M802_3665).
  (Alginate)n <=> Oligouronide with 4-deoxy-alpha-L-erythro-hex-4-enopyranuronosyl group (R03706, EC 4.2.2.3). Catalysed by poly(beta-D-mannuronate) lyase: algL (M802_3667).
  L-Alanine <=> D-Alanine (R00401, EC 5.1.1.1). Catalysed by alanine racemase: alr (M802_5098), alr (M802_5480).
  (1R,6S)-1,6-Dihydroxycyclohexa-2,4-diene-1-carboxylate <=> Benzoate. Benzoate + NADPH + H+ + Oxygen <=> (1R,6S)-1,6-Dihydroxycyclohexa-2,4-diene-1-carboxylate + NADP+ (R05622, EC 1.14.12.10). Catalysed by benzoate/toluate 1,2-dioxygenase subunit alpha: benA; benzoate/toluate 1,2-dioxygenase subunit beta: benB; benzoate/toluate 1,2-dioxygenase reductase component: M802_2584.
  Formate <=> CO2. Formate + NAD+ <=> H+ + CO2 + NADH (R00519, EC 1.17.1.9). Catalysed by formate dehydrogenase major subunit: M802_4977, M802_4978; formate dehydrogenase iron-sulfur subunit: fdxH (M802_4976); formate dehydrogenase subunit gamma: M802_4975.
  L-Citrulline <=> L-Arginine. L-Arginine + H2O <=> L-Citrulline + Ammonia (R00552, EC 3.5.3.6). Catalysed by arginine deiminase: arcA (M802_5346).
  4-Guanidinobutanamide <=> 4-Guanidinobutanoate. 4-Guanidinobutanamide + H2O <=> 4-Guanidinobutanoate + Ammonia (R03180, EC 3.5.1.4). Catalysed by amidase: M802_207, amiE, M802_4293, M802_4482, M802_723.
  4-Guanidinobutanoate <=> 4-Aminobutanoate. 4-Guanidinobutanoate + H2O <=> 4-Aminobutanoate + Urea (R01990, EC 3.5.3.7). Catalysed by guanidinobutyrase: speB (M802_1459).
  5-Guanidino-2-oxopentanoate <=> 4-Guanidinobutanal. 5-Guanidino-2-oxopentanoate <=> 4-Guanidinobutanal + CO2 (R03178, EC 4.1.1.75). Catalysed by 5-guanidino-2-oxopentanoate decarboxylase: M802_5147.
  4-Guanidinobutanal <=> 4-Guanidinobutanoate. 4-Guanidinobutanal + NAD+ + H2O <=> 4-Guanidinobutanoate + NADH + H+ (R03177, EC 1.2.1.54). Catalysed by 4-guanidinobutyraldehyde dehydrogenase / NAD-dependent aldehyde dehydrogenase: M802_5490.
  L-Arginine <=> 5-Guanidino-2-oxopentanoate. L-Arginine + Pyruvate <=> 5-Guanidino-2-oxopentanoate + L-Alanine (R08197, EC 2.6.1.84). Catalysed by arginine:pyruvate transaminase: M802_5146.
  Indole <=> L-Tryptophan. L-Serine + Indole <=> L-Tryptophan + H2O (R00674, EC 4.2.1.20). Catalysed by tryptophan synthase alpha chain: trpA; tryptophan synthase beta chain: trpB.
  3-Dehydroshikimate <=> Shikimate. Shikimate + NAD+ <=> 3-Dehydroshikimate + NADH + H+ (R06847, EC 1.1.1.24). Catalysed by quinate/shikimate dehydrogenase (NAD+): M802_249.
  Pyridoxal phosphate <=> Pyridoxamine phosphate. Pyridoxamine phosphate + H2O + Oxygen <=> Pyridoxal phosphate + Ammonia + Hydrogen peroxide (R00277, EC 1.4.3.5). Catalysed by pyridoxamine 5'-phosphate oxidase: pdxH.
  Pyridoxamine phosphate <=> Pyridoxamine. ATP + Pyridoxamine <=> ADP + Pyridoxamine phosphate (R02493, EC 2.7.1.35). Catalysed by pyridoxine kinase: M802_5701.
  D-Glucono-1,5-lactone <=> D-Glucose. D-Glucose + Ubiquinone <=> D-Glucono-1,5-lactone + Ubiquinol (R06620, EC 1.1.5.2). Catalysed by quinoprotein glucose dehydrogenase: M802_2360.
  D-Gluconic acid <=> 6-Phospho-D-gluconate. ATP + D-Gluconic acid <=> ADP + 6-Phospho-D-gluconate (R01737, EC 2.7.1.12). Catalysed by gluconokinase: M802_2391.
  O-Phospho-L-serine <=> L-Cysteine. O-Phospho-L-serine + Hydrogen sulfide <=> L-Cysteine + Orthophosphate (R07274, EC 2.5.1.47). Catalysed by cysteine synthase: M802_1095, M802_2166, cysK.
  Tryptamine <=> Indole-3-acetaldehyde. Tryptamine + H2O + Oxygen <=> Indole-3-acetaldehyde + Ammonia + Hydrogen peroxide (R02173, EC 1.4.3.4). Catalysed by monoamine oxidase: M802_431.
  Thymine <=> Thymidine. Thymidine + Orthophosphate <=> Thymine + 2-Deoxy-D-ribose 1-phosphate (R01570, EC 2.4.2.2). Catalysed by purine/pyrimidine-nucleoside phosphorylase: M802_1615.
  dTTP <=> dTMP. dTTP + H2O <=> dTMP + Diphosphate (R11323, EC 3.6.1.9, 3.6.1.-). Catalysed by nucleoside triphosphate diphosphatase: M802_963; nucleoside triphosphate pyrophosphatase: maf.
  dTMP <=> Thymine. dTMP + H2O <=> Thymine + 2-Deoxy-D-ribose 1-phosphate (R12956, EC 3.2.2.10). Catalysed by pyrimidine/purine-5'-nucleotide nucleosidase: M802_4245.
  Thymidine <=> dTMP. dTMP + H2O <=> Thymidine + Orthophosphate (R01569, EC 3.1.3.5). Catalysed by 5'/3'-nucleotidase: surE.
  7,8-Diaminononanoate <=> 8-Amino-7-(carboxyamino)nonanoate. 7,8-Diaminononanoate + CO2 <=> 8-Amino-7-(carboxyamino)nonanoate (R12933, EC 6.3.3.3). Catalysed by dethiobiotin synthetase: bioD.
  3-Hydroxypimeloyl-CoA <=> 3-Oxopimeloyl-CoA. 3-Hydroxypimeloyl-CoA + NAD+ <=> 3-Oxopimeloyl-CoA + NADH + H+ (R05305, EC 1.1.1.35). Catalysed by 3-hydroxyacyl-CoA dehydrogenase / enoyl-CoA hydratase / 3-hydroxybutyryl-CoA epimerase: M802_1782; 3-hydroxyacyl-CoA dehydrogenase / enoyl-CoA hydratase / 3-hydroxybutyryl-CoA epimerase / enoyl-CoA isomerase: fadB.
  3-Oxopimeloyl-CoA <=> Glutaryl-CoA. 3-Oxopimeloyl-CoA + CoA <=> Glutaryl-CoA + Acetyl-CoA (R05586, EC 2.3.1.16). Catalysed by acetyl-CoA acyltransferase: M802_3041, fadA, M802_3576.
  Biotin <=> Biotinyl-5'-AMP. ATP + Biotin <=> Diphosphate + Biotinyl-5'-AMP (R01074, EC 6.3.4.15). Catalysed by BirA family transcriptional regulator, biotin operon repressor / biotin---[acetyl-CoA-carboxylase] ligase: M802_4414.
  Biotinyl-5'-AMP <=> Holo-[carboxylase]. Biotinyl-5'-AMP + Apo-[carboxylase] <=> AMP + Holo-[carboxylase] (R05145, EC 6.3.4.15). Catalysed by BirA family transcriptional regulator, biotin operon repressor / biotin---[acetyl-CoA-carboxylase] ligase: M802_4414.
  (S)-Ureidoglycine <=> (S)-Ureidoglycolate. (S)-Ureidoglycine + H2O <=> (S)-Ureidoglycolate + Ammonia (R05554, EC 3.5.3.26). Catalysed by (S)-ureidoglycine aminohydrolase: M802_1176.
  (S)-Ureidoglycolate <=> Urea. (S)-Ureidoglycolate <=> Glyoxylate + Urea (R00776, EC 4.3.2.3). Catalysed by ureidoglycolate lyase: allA (M802_1553).
  Urea <=> Urea-1-carboxylate. ATP + Urea + HCO3- <=> ADP + Orthophosphate + Urea-1-carboxylate (R00774, EC 6.3.4.6). Catalysed by urea/guanidine carboxylase: M802_506.
  Urea <=> HCO3-. Urea + 2 H2O <=> HCO3- + 2 Ammonia (R13420, EC 3.5.1.5). Catalysed by urease subunit alpha: ureC (M802_5036); urease subunit beta: ureB (M802_5035); urease subunit gamma: ureA (M802_5033).
  HCO3- <=> CO2. HCO3- + H+ <=> CO2 + H2O (R10092, EC 4.2.1.1). Catalysed by carbonic anhydrase: M802_108, cynT (M802_2115), M802_4831.
  alpha-Maltose 1-phosphate <=> Amylose. alpha-Maltose 1-phosphate + Amylose(n) <=> Orthophosphate + Amylose(n+2) (R09994, EC 2.4.99.16). Catalysed by starch synthase (maltosyl-transferring): M802_2218.
  Starch <=> Dextrin. Starch <=> Dextrin + Maltose (R02112, EC 3.2.1.1). Catalysed by maltose alpha-D-glucosyltransferase / alpha-amylase: treS (M802_2219).
  Maltodextrin <=> Maltose. Maltodextrin + H2O <=> Maltose (R11262, EC 3.2.1.1). Catalysed by maltose alpha-D-glucosyltransferase / alpha-amylase: treS.
  Maltose <=> alpha,alpha-Trehalose (R01557, EC 5.4.99.16). Catalysed by maltose alpha-D-glucosyltransferase / alpha-amylase: treS.
  Maltose <=> D-Glucose. Amylose + n D-Glucose <=> n Maltose (R05196, EC 2.4.1.25). Catalysed by 4-alpha-glucanotransferase: malQ.
  S-Adenosyl-L-homocysteine <=> S-Inosyl-L-homocysteine. S-Adenosyl-L-homocysteine + H2O <=> S-Inosyl-L-homocysteine + Ammonia (R00193, EC 3.5.4.28). Catalysed by 5-methylthioadenosine/S-adenosylhomocysteine deaminase: M802_3279.
  Tetrahydrobiopterin <=> 4a-Hydroxytetrahydrobiopterin. L-Phenylalanine + Tetrahydrobiopterin + Oxygen <=> L-Tyrosine + 4a-Hydroxytetrahydrobiopterin (R07211, EC 1.14.16.1). Catalysed by phenylalanine-4-hydroxylase: phhA.
  4a-Hydroxytetrahydrobiopterin <=> Dihydrobiopterin. 4a-Hydroxytetrahydrobiopterin <=> Dihydrobiopterin + H2O (R04734, EC 4.2.1.96). Catalysed by 4a-hydroxytetrahydrobiopterin dehydratase: M802_895.
  Tetrahydrobiopterin <=> 7,8-Dihydrobiopterin. Tetrahydrobiopterin + NADP+ <=> 7,8-Dihydrobiopterin + NADPH + H+ (R11765, EC 1.5.1.3). Catalysed by dihydrofolate reductase: M802_358.
  O-Acetyl-L-serine <=> S-Sulfo-L-cysteine. O-Acetyl-L-serine + Thiosulfate <=> S-Sulfo-L-cysteine + Acetate (R03132, EC 2.5.1.144). Catalysed by S-sulfo-L-cysteine synthase (O-acetyl-L-serine-dependent): cysM (M802_960).
  Naringenin <=> Naringenin 7-O-beta-D-glucoside. Naringenin 7-O-beta-D-glucoside + H2O <=> Naringenin + beta-D-Glucose (R13081, EC 3.2.1.21). Catalysed by beta-glucosidase: bglX.
  Tyramine <=> 4-Hydroxyphenylacetaldehyde. Tyramine + H2O + Oxygen <=> 4-Hydroxyphenylacetaldehyde + Ammonia + Hydrogen peroxide (R02382, EC 1.4.3.4). Catalysed by monoamine oxidase: M802_431.
  (S)-4-Hydroxymandelonitrile <=> Dhurrin. Dhurrin + H2O <=> (S)-4-Hydroxymandelonitrile + beta-D-Glucose (R10035, EC 3.2.1.21). Catalysed by beta-glucosidase: bglX.
  Sphinganine <=> Dihydroceramide. Dihydroceramide + H2O <=> Fatty acid + Sphinganine (R06518, EC 3.5.1.23). Catalysed by neutral ceramidase: dcd2A.
  Phytosphingosine <=> Phytoceramide. Phytoceramide + H2O <=> Fatty acid + Phytosphingosine (R06528, EC 3.5.1.23). Catalysed by neutral ceramidase: dcd2A.
  Galactosylceramide <=> Sulfatide. Sulfatide + H2O <=> Galactosylceramide + Sulfate (R04856, EC 3.1.6.1). Catalysed by arylsulfatase: atsA (M802_187).
  Reduced FMN <=> FMN. Reduced FMN + NADP+ <=> FMN + NADPH + H+ (R05706, EC 1.5.1.38). Catalysed by FMN reductase: msuE, ssuE.
  Reduced FMN <=> Dimethylbenzimidazole. Reduced FMN + Oxygen <=> Dimethylbenzimidazole + D-Erythrose 4-phosphate + H2O (R09083, EC 1.13.11.79). Catalysed by 5,6-dimethylbenzimidazole synthase: bluB (M802_1311).
  Reduced FMN <=> Prenylated FMNH2. Dimethylallyl phosphate + Reduced FMN <=> Prenylated FMNH2 + Orthophosphate (R11225, EC 2.5.1.129). Catalysed by flavin prenyltransferase: M802_4146.
  2-Hydroxyhepta-2,4-dienedioate <=> 2,4-Dihydroxyhept-2-enedioate. 2-Hydroxyhepta-2,4-dienedioate + H2O <=> 2,4-Dihydroxyhept-2-enedioate (R06897, EC 4.2.1.-). Catalysed by 2-oxo-hept-3-ene-1,7-dioate hydratase: hpaH (M802_4257).
  2-Oxohept-3-enedioate <=> 2,4-Dihydroxyhept-2-enedioate. 2-Oxohept-3-enedioate + H2O <=> 2,4-Dihydroxyhept-2-enedioate (R04132, EC 4.2.1.-). Catalysed by 2-oxo-hept-3-ene-1,7-dioate hydratase: hpaH.
  Formaldehyde <=> Formate. Formaldehyde + NAD+ + H2O <=> Formate + NADH + H+ (R00604, EC 1.2.1.46). Catalysed by glutathione-independent formaldehyde dehydrogenase: fdhA (M802_5605).
  S-(Hydroxymethyl)glutathione <=> S-Formylglutathione. S-(Hydroxymethyl)glutathione + NAD+ <=> S-Formylglutathione + NADH + H+ (R06983, EC 1.1.1.284). Catalysed by S-(hydroxymethyl)glutathione dehydrogenase / alcohol dehydrogenase: M802_3750.
  S-Formylglutathione <=> Formate. S-Formylglutathione + H2O <=> Formate + Glutathione (R00527, EC 3.1.2.12). Catalysed by S-formylglutathione hydrolase: fghA (M802_3749).
  Molybdoenzyme molybdenum cofactor <=> Guanylyl molybdenum cofactor. Molybdoenzyme molybdenum cofactor + GTP <=> Guanylyl molybdenum cofactor + Diphosphate (R11581, EC 2.7.7.77). Catalysed by molybdenum cofactor guanylyltransferase: mobA (M802_3133).
  Molybdoenzyme molybdenum cofactor <=> Cytidylyl molybdenum cofactor. Molybdoenzyme molybdenum cofactor + CTP <=> Cytidylyl molybdenum cofactor + Diphosphate (R11582, EC 2.7.7.76). Catalysed by molybdenum cofactor cytidylyltransferase: M802_4767.
  Dopamine <=> 3,4-Dihydroxyphenylacetaldehyde. Dopamine + H2O + Oxygen <=> 3,4-Dihydroxyphenylacetaldehyde + Ammonia + Hydrogen peroxide (R04300, EC 1.4.3.4). Catalysed by monoamine oxidase: M802_431.
  3-Methoxytyramine <=> 3-Methoxy-4-hydroxyphenylacetaldehyde. 3-Methoxytyramine + H2O + Oxygen <=> 3-Methoxy-4-hydroxyphenylacetaldehyde + Hydrogen peroxide + Ammonia (R04890, EC 1.4.3.4). Catalysed by monoamine oxidase: M802_431.
  5-Oxoproline <=> L-Glutamate. ATP + 5-Oxoproline + 2 H2O <=> ADP + Orthophosphate + L-Glutamate (R00251, EC 3.5.2.9). Catalysed by 5-oxoprolinase (ATP-hydrolysing) subunit A: M802_2174, M802_4655, M802_503; 5-oxoprolinase (ATP-hydrolysing) subunit B: M802_2173, M802_4654; 5-oxoprolinase (ATP-hydrolysing) subunit C: M802_2172, M802_4653.
  UDP-2,3-diacetamido-2,3-dideoxy-alpha-D-mannuronate <=> UDP-2,3-dideoxy-2-acetamido-3-acetamidino-alpha-D-mannuronic acid (R12586). Catalysed by aminotransferase: M802_3260.
  Propanoate <=> Propanoyl-CoA. ATP + Propanoate + CoA <=> ADP + Orthophosphate + Propanoyl-CoA (R00920, EC 6.2.1.13). Catalysed by acetate---CoA ligase (ADP-forming): M802_1049.
  Propanoate <=> Propanoyl-CoA. ATP + Propanoate + CoA <=> AMP + Diphosphate + Propanoyl-CoA (R00925, EC 6.2.1.1, 6.2.1.17). Catalysed by acetyl-CoA synthetase: M802_2625, acs; propionyl-CoA synthetase: M802_3689.
  Propanoate <=> Propanoyl phosphate. ATP + Propanoate <=> ADP + Propanoyl phosphate (R01353, EC 2.7.2.1). Catalysed by acetate kinase: ackA.
  myo-Inositol 4-phosphate <=> myo-Inositol. myo-Inositol 4-phosphate + H2O <=> myo-Inositol + Orthophosphate (R01186, EC 3.1.3.25). Catalysed by myo-inositol-1(or 4)-monophosphatase: M802_3941.
  Agmatine <=> N-Carbamoylputrescine. Agmatine + H2O <=> N-Carbamoylputrescine + Ammonia (R01416, EC 3.5.3.12). Catalysed by agmatine deiminase: aguA (M802_297).
  N-Carbamoylputrescine <=> Putrescine. N-Carbamoylputrescine + H2O <=> Putrescine + CO2 + Ammonia (R01152, EC 3.5.1.53). Catalysed by N-carbamoylputrescine amidase: aguB (M802_298).
  4-Aminobutyraldehyde <=> 4-Aminobutanoate. 4-Aminobutyraldehyde + NADP+ + H2O <=> 4-Aminobutanoate + NADPH + H+ (R01986, EC 1.2.1.3). Catalysed by aldehyde dehydrogenase (NAD+): M802_5067.
  4-Aminobutyraldehyde <=> 4-Aminobutanoate. 4-Aminobutyraldehyde + NAD+ + H2O <=> 4-Aminobutanoate + NADH + H+ (R02549, EC 1.2.1.3, 1.2.1.-). Catalysed by aldehyde dehydrogenase (NAD+): M802_5067; 4-guanidinobutyraldehyde dehydrogenase / NAD-dependent aldehyde dehydrogenase: M802_5490.
  Putrescine <=> N-Acetylputrescine. Acetyl-CoA + Putrescine <=> CoA + N-Acetylputrescine (R01154, EC 2.3.1.57). Catalysed by diamine N-acetyltransferase: M802_4244.
  Putrescine <=> 4-Aminobutyraldehyde. Putrescine + Pyruvate <=> 4-Aminobutyraldehyde + L-Alanine (R08714, EC 2.6.1.113). Catalysed by putrescine---pyruvate transaminase: M802_226, M802_304.
  Spermidine <=> 1,3-Diaminopropane + 4-Aminobutyraldehyde. Spermidine + Oxygen + H2O <=> 1,3-Diaminopropane + 4-Aminobutyraldehyde + Hydrogen peroxide (R01914, EC 1.5.99.6). Catalysed by spermidine dehydrogenase: M802_3834.
  Spermidine <=> 1,3-Diaminopropane + 4-Aminobutyraldehyde. Spermidine + Acceptor + H2O <=> 1,3-Diaminopropane + 4-Aminobutyraldehyde + Reduced acceptor (R01915, EC 1.5.99.6). Catalysed by spermidine dehydrogenase: M802_3834.
  5-Hydroxy-N-formylkynurenine <=> 5-Hydroxykynurenine. 5-Hydroxy-N-formylkynurenine + H2O <=> 5-Hydroxykynurenine + Formate (R04911, EC 3.5.1.9). Catalysed by arylformamidase: kynB.
  L-Noradrenaline <=> 3,4-Dihydroxymandelaldehyde. L-Noradrenaline + H2O + Oxygen <=> 3,4-Dihydroxymandelaldehyde + Ammonia + Hydrogen peroxide (R02532, EC 1.4.3.4). Catalysed by monoamine oxidase: M802_431.
  3,4-Dihydroxymandelaldehyde <=> L-Adrenaline. L-Adrenaline + H2O + Oxygen <=> 3,4-Dihydroxymandelaldehyde + Methylamine + Hydrogen peroxide (R02919, EC 1.4.3.4). Catalysed by monoamine oxidase: M802_431.
  L-Metanephrine <=> 3-Methoxy-4-hydroxyphenylglycolaldehyde. L-Metanephrine + H2O + Oxygen <=> 3-Methoxy-4-hydroxyphenylglycolaldehyde + Hydrogen peroxide + Methylamine (R04894, EC 1.4.3.4). Catalysed by monoamine oxidase: M802_431.
  3,4-Dihydroxymandelaldehyde <=> 3,4-Dihydroxyphenylethyleneglycol. 3,4-Dihydroxyphenylethyleneglycol + NAD+ <=> 3,4-Dihydroxymandelaldehyde + NADH + H+ (R04880, EC 1.1.1.1). Catalysed by S-(hydroxymethyl)glutathione dehydrogenase / alcohol dehydrogenase: M802_3750; alcohol dehydrogenase, propanol-preferring: M802_5611.
  L-Normetanephrine <=> 3-Methoxy-4-hydroxyphenylglycolaldehyde. L-Normetanephrine + H2O + Oxygen <=> 3-Methoxy-4-hydroxyphenylglycolaldehyde + Ammonia + Hydrogen peroxide (R04893, EC 1.4.3.4). Catalysed by monoamine oxidase: M802_431.
  Creatinine <=> N-Methylhydantoin. Creatinine + H2O <=> N-Methylhydantoin + Ammonia (R02922, EC 3.5.4.21). Catalysed by cytosine/creatinine deaminase: codA.
  L-Glutamate 5-semialdehyde <=> L-Glutamate. L-Glutamate 5-semialdehyde + NAD+ + H2O <=> L-Glutamate + NADH + H+ (R00245, EC 1.2.1.88). Catalysed by RHH-type transcriptional regulator, proline utilization regulon repressor / proline dehydrogenase / delta 1-pyrroline-5-carboxylate dehydrogenase: M802_805.
  3'-Phosphoadenylyl sulfate <=> Adenylyl sulfate. 3'-Phosphoadenylyl sulfate + H2O <=> Adenylyl sulfate + Orthophosphate (R00508, EC 3.1.3.7). Catalysed by 3'(2'), 5'-bisphosphate nucleotidase: cysQ (M802_5350).
  sn-Glycerol 3-phosphate <=> Glycerone phosphate. sn-Glycerol 3-phosphate + NAD+ <=> Glycerone phosphate + NADH + H+ (R00842, EC 1.1.1.94). Catalysed by glycerol-3-phosphate dehydrogenase (NAD(P)+): M802_1656.
  sn-Glycerol 3-phosphate <=> Glycerone phosphate. sn-Glycerol 3-phosphate + NADP+ <=> Glycerone phosphate + NADPH + H+ (R00844, EC 1.1.1.94). Catalysed by glycerol-3-phosphate dehydrogenase (NAD(P)+): M802_1656.
  sn-Glycerol 3-phosphate <=> Glycerol. ATP + Glycerol <=> ADP + sn-Glycerol 3-phosphate (R00847, EC 2.7.1.30). Catalysed by glycerol kinase: M802_1526, glpK (M802_3700), glpK (M802_3703).
  sn-Glycerol 3-phosphate <=> Glycerone phosphate. sn-Glycerol 3-phosphate + FAD <=> Glycerone phosphate + FADH2 (R00848, EC 1.1.5.3). Catalysed by glycerol-3-phosphate dehydrogenase: M802_1528, M802_3128, M802_3705.
  sn-Glycerol 3-phosphate <=> 1-Acyl-sn-glycerol 3-phosphate. Acyl phosphate + sn-Glycerol 3-phosphate <=> 1-Acyl-sn-glycerol 3-phosphate + Orthophosphate (R12241, EC 2.3.1.275). Catalysed by acyl phosphate:glycerol-3-phosphate acyltransferase: plsY (M802_594).
  Acylglycerone phosphate <=> O-Alkylglycerone phosphate. Acylglycerone phosphate + Long-chain alcohol <=> O-Alkylglycerone phosphate + Long-chain acid anion (R04311, EC 2.5.1.26). Catalysed by alkyldihydroxyacetonephosphate synthase: M802_3129.
  1,2-Diacyl-sn-glycerol <=> Phosphatidate. ATP + 1,2-Diacyl-sn-glycerol <=> ADP + Phosphatidate (R02240, EC 2.7.1.107). Catalysed by diacylglycerol kinase (ATP): M802_3724.
  N-Acetyl-D-glucosamine 6-phosphate <=> D-Glucosamine 6-phosphate. N-Acetyl-D-glucosamine 6-phosphate + H2O <=> D-Glucosamine 6-phosphate + Acetate (R02059, EC 3.5.1.25). Catalysed by N-acetylglucosamine-6-phosphate deacetylase: nagA (M802_3879).
  3-(Methylthio)propanoate <=> 1,2-Dihydroxy-5-(methylthio)pent-1-en-3-one. 1,2-Dihydroxy-5-(methylthio)pent-1-en-3-one + Oxygen <=> 3-(Methylthio)propanoate + Formate + CO (R07363, EC 1.13.11.53). Catalysed by 1,2-dihydroxy-3-keto-5-methylthiopentene dioxygenase: mtnD.
  Ethanolamine <=> Acetaldehyde. Ethanolamine <=> Acetaldehyde + Ammonia (R00749, EC 4.3.1.7). Catalysed by ethanolamine ammonia-lyase large subunit: M802_4151; ethanolamine ammonia-lyase small subunit: M802_4152.
  CDP-diacylglycerol <=> Phosphatidylglycerophosphate. CDP-diacylglycerol + sn-Glycerol 3-phosphate <=> CMP + Phosphatidylglycerophosphate (R01801, EC 2.7.8.5). Catalysed by CDP-diacylglycerol---glycerol-3-phosphate 3-phosphatidyltransferase: pgsA (M802_2660).
  Phosphatidylglycerophosphate <=> Phosphatidylglycerol. Phosphatidylglycerophosphate + H2O <=> Phosphatidylglycerol + Orthophosphate (R02029, EC 3.1.3.27). Catalysed by phosphatidylglycerophosphatase A: M802_4177.
  Cardiolipin <=> Phosphatidylglycerol. 2 Phosphatidylglycerol <=> Cardiolipin + Glycerol (R07390, EC 2.7.8.-). Catalysed by cardiolipin synthase A/B: M802_2222, M802_4479, cls (M802_5577).
  Cardiolipin <=> Phosphatidylglycerol. Phosphatidylglycerol + Phosphatidylethanolamine <=> Cardiolipin + Ethanolamine (R11062, EC 2.7.8.-). Catalysed by cardiolipin synthase C: M802_5488.
  D-Glucose 6-phosphate <=> D-Glucose. ATP + D-Glucose <=> ADP + D-Glucose 6-phosphate (R00299, EC 2.7.1.2). Catalysed by glucokinase: glk.
  D-Glucose 6-phosphate <=> D-Fructose 6-phosphate (R00771, EC 5.3.1.9). Catalysed by glucose-6-phosphate isomerase: M802_4894.
  Glutathione <=> Cys-Gly. Glutathione + H2O <=> Cys-Gly + L-Glutamate (R00494, EC 3.4.19.13). Catalysed by gamma-glutamyltranspeptidase / glutathione hydrolase: ggt (M802_1375), M802_169, ggt (M802_369).
  Cys-Gly <=> Glycine + L-Cysteine. Cys-Gly + H2O <=> L-Cysteine + Glycine (R00899, EC 3.4.11.1, 3.4.11.2). Catalysed by leucyl aminopeptidase: pepA (M802_3955); aminopeptidase N: pepN (M802_3187).
  Glutathione <=> (5-L-Glutamyl)-L-amino acid. Glutathione + L-Amino acid <=> Cys-Gly + (5-L-Glutamyl)-L-amino acid (R01262, EC 2.3.2.2). Catalysed by gamma-glutamyltranspeptidase / glutathione hydrolase: ggt, M802_169.
  Glutathione <=> R-S-Glutathione. RX + Glutathione <=> Halide + R-S-Glutathione (R03522, EC 2.5.1.18). Catalysed by glutathione S-transferase: M802_1504, M802_1698, M802_1948, M802_2910, M802_2920, M802_3139, M802_4544, M802_484.
  R-S-Glutathione <=> R-S-Cysteinylglycine. R-S-Glutathione + H2O <=> R-S-Cysteinylglycine + L-Glutamate (R03916, EC 2.3.2.2). Catalysed by gamma-glutamyltranspeptidase / glutathione hydrolase: ggt, M802_169.
  R-S-Cysteinylglycine <=> S-Substituted L-cysteine. R-S-Cysteinylglycine + H2O <=> S-Substituted L-cysteine + Glycine (R04951, EC 3.4.11.1, 3.4.11.2). Catalysed by leucyl aminopeptidase: pepA; aminopeptidase N: pepN.
  Glutathione disulfide <=> Glutathione. 2 Glutathione + NADP+ <=> Glutathione disulfide + NADPH + H+ (R00115, EC 1.8.1.7). Catalysed by glutathione reductase (NADPH): M802_2087.
  Glutathione disulfide <=> Glutathione. Hydrogen peroxide + 2 Glutathione <=> Glutathione disulfide + 2 H2O (R00274, EC 1.11.1.9). Catalysed by glutathione peroxidase: M802_1324, M802_2925, M802_861.
  L-Fuculose 1-phosphate <=> Glycerone phosphate. L-Fuculose 1-phosphate <=> Glycerone phosphate + (S)-Lactaldehyde (R02262, EC 4.1.2.17). Catalysed by L-fuculose-phosphate aldolase: M802_229.
  Nitroalkane <=> Nitrite. Ethylnitronate + Oxygen + Reduced FMN <=> Acetaldehyde + Nitrite + FMN + H2O (R00025, EC 1.13.12.16). Catalysed by nitronate monooxygenase: M802_4332, M802_672.
  Peptide <=> L-Proline. Peptide + H2O <=> L-Proline + Peptide (R00135, EC 3.4.11.5). Catalysed by proline iminopeptidase: pip (M802_5251).
  4-Hydroxy-2-oxoglutarate <=> Glyoxylate. 4-Hydroxy-2-oxoglutarate <=> Pyruvate + Glyoxylate (R00470, EC 4.1.3.42). Catalysed by 2-dehydro-3-deoxyphosphogluconate aldolase / (4S)-4-hydroxy-2-oxoglutarate aldolase: eda.

The pathway described above: Metabolic pathways - Pseudomonas aeruginosa c7447m
KEGG pathway paec01100
